BV (cumbof/muODE): purine deoxyribonucleosides degradation I
Organism: an organism or community that the file does not name
13 reactions and 2 genes.

1. Adenosine aminohydrolase, EC 3.5.4.4
   H+ + H2O + Adenosine → NH3 + Inosine  (cytosol)
   Genes: CP000139_1_1714

2. inosine:phosphate alpha-D-ribosyltransferase, EC 2.4.2.1
   Phosphate + Inosine ⇌ Ribose 1-phosphate + HYXN  (cytosol)
   Genes: CP000139_1_1634 or CP000139_1_1714

3. Deoxyinosine:orthophosphate ribosyltransferase, EC 2.4.2.1
   Phosphate + Deoxyinosine ⇌ HYXN + deoxyribose-1-phosphate  (cytosol)
   Genes: CP000139_1_1634 or CP000139_1_1714

4. Deoxyguanosine:orthophosphate ribosyltransferase, EC 2.4.2.1
   Phosphate + Deoxyguanosine ⇌ Guanine + deoxyribose-1-phosphate  (cytosol)
   Genes: CP000139_1_1634 or CP000139_1_1714

5. guanosine:phosphate alpha-D-ribosyltransferase, EC 2.4.2.1
   Phosphate + Guanosine ⇌ Ribose 1-phosphate + Guanine  (cytosol)
   Genes: CP000139_1_1634 or CP000139_1_1714

6. Adenosine:phosphate alpha-D-ribosyltransferase, EC 2.4.2.1
   Phosphate + Adenosine ⇌ Adenine + Ribose 1-phosphate  (cytosol)
   Genes: CP000139_1_1634 or CP000139_1_1714

7. Deoxyadenosine:orthophosphate ribosyltransferase, EC 2.4.2.1
   Phosphate + Deoxyadenosine ⇌ Adenine + deoxyribose-1-phosphate  (cytosol)
   Genes: CP000139_1_1634 or CP000139_1_1714

8. deoxyuridine:orthophosphate 2-deoxy-D-ribosyltransferase, EC 2.4.2.1
   Phosphate + Deoxyuridine ⇌ Uracil + deoxyribose-1-phosphate  (cytosol)
   Genes: CP000139_1_1634 or CP000139_1_1714

9. purine-nucleoside:phosphate ribosyltransferase, EC 2.4.2.1
   Phosphate + Nebularine ⇌ Ribose 1-phosphate + Purine  (cytosol)
   Genes: CP000139_1_1634 or CP000139_1_1714

10. N-Ribosylnicotinamide:orthophosphate ribosyltransferase, EC 2.4.2.1
   Phosphate + N-Ribosylnicotinamide → H+ + Ribose 1-phosphate + Nicotinamide  (cytosol)
   Genes: CP000139_1_1634 or CP000139_1_1714

11. Nicotinate D-ribonucleoside:orthophosphate ribosyltransferase, EC 2.4.2.1
   Phosphate + Nicotinate D-ribonucleoside → H+ + Ribose 1-phosphate + Niacin  (cytosol)
   Genes: CP000139_1_1634 or CP000139_1_1714

12. Xanthosine:orthophosphate ribosyltransferase, EC 2.4.2.1
   Phosphate + Xanthosine → Ribose 1-phosphate + XAN  (cytosol)
   Genes: CP000139_1_1634 or CP000139_1_1714

13. Deoxyadenosine aminohydrolase, EC 3.5.4.4
   H+ + H2O + Deoxyadenosine → NH3 + Deoxyinosine  (cytosol)
   Genes: CP000139_1_1714

Genes: CP000139_1_1714, CP000139_1_1634